# Degradation of aromatic compounds - Microbacterium oxydans
KEGG pathway moy01220
Organism: Microbacterium oxydans (Prokaryotes > Bacteria > Actinomycetota > Microbacterium)
Projected from a reference pathway through KEGG orthologs, so not all of it need apply to this organism.
Class: Pathway map

Microorganisms are known to be capable of degrading diverse chemical substances including man-made chemicals in the environment that are mostly aromatic compounds. This diagram illustrates combination patterns of reaction modules for biodegradation of aromatic compounds, consisting of three main types of ring dihydroxylation modules, followed by meta- or ortho-cleavage modules, together with an optional preprocessing module for converting methyl group to carboxyl group on the aromatic ring.

## Reactions
* trans-Cinnamate => cis-3-(3-Carboxyethenyl)-3,5-cyclohexadiene-1,2-diol. trans-Cinnamate + Oxygen + NADH + H+ <=> cis-3-(3-Carboxyethenyl)-3,5-cyclohexadiene-1,2-diol + NAD+ (R06783, EC 1.14.12.19). Catalysed by 3-phenylpropionate/trans-cinnamate dioxygenase ferredoxin component: bphA3 (CVS54_01690).
* 2-Hydroxy-5-carboxymethylmuconate semialdehyde => 5-Carboxymethyl-2-hydroxymuconate. 2-Hydroxy-5-carboxymethylmuconate semialdehyde + NAD+ + H2O <=> 5-Carboxymethyl-2-hydroxymuconate + NADH + H+ (R04418, EC 1.2.1.60). Catalysed by 5-carboxymethyl-2-hydroxymuconic-semialdehyde dehydrogenase: amnC (CVS54_01106).
* Phenylpropanoate => cis-3-(Carboxy-ethyl)-3,5-cyclo-hexadiene-1,2-diol. Phenylpropanoate + Oxygen + NADH + H+ <=> cis-3-(Carboxy-ethyl)-3,5-cyclo-hexadiene-1,2-diol + NAD+ (R06782, EC 1.14.12.19). Catalysed by 3-phenylpropionate/trans-cinnamate dioxygenase ferredoxin component: bphA3.
* 1-Hydroxymethylnaphthalene => 1-Naphthaldehyde. 1-Hydroxymethylnaphthalene + NAD+ <=> 1-Naphthaldehyde + NADH + H+ (R06917, EC 1.1.1.1). Catalysed by S-(hydroxymethyl)glutathione dehydrogenase / alcohol dehydrogenase: flhA_2 (CVS54_01674).
* (2-Naphthyl)methanol => 2-Naphthaldehyde. (2-Naphthyl)methanol + NAD+ <=> 2-Naphthaldehyde + NADH + H+ (R06927, EC 1.1.1.1). Catalysed by S-(hydroxymethyl)glutathione dehydrogenase / alcohol dehydrogenase: flhA_2.
